AGORA 1.03 Slackia exigua ATCC 700122: Fatty acid oxidation
Organism: Slackia exigua ATCC 700122
3 reactions and 4 genes.

1. Acetyl Coenzyme A Acp Transacylase, EC 2.3.1.-, 2.3.1.179, 2.3.1.180
   acyl carrier protein + Acetyl-CoA <-> Acetyl-ACP + CoA  (cytosol)
   Genes: g.2778.peg.66 and g.2778.peg.1460

2. crotonobetainyl-CoA: carnitine CoA transferase, EC 2.8.3.21
   L-Carnitine + crotonobetainyl-CoA <-> L-Carnitinyl-CoA + crotonobetaine  (cytosol)
   Genes: g.2778.peg.826

3. Malonyl Coenzyme A-Acp Transacylase, EC 2.3.1.-, 2.3.1.0, 2.3.1.39
   acyl carrier protein + Malonyl-CoA <-> CoA + Malonyl-[acyl-carrier protein]  (cytosol)
   Genes: g.2778.peg.485

Genes: g.2778.peg.66, g.2778.peg.1460, g.2778.peg.826, g.2778.peg.485